Exchange/demand reaction in Streptococcus pneumoniae D39
Subsystem of AGORA2 Streptococcus pneumoniae D39, a genome-scale metabolic model of Streptococcus pneumoniae D39, version 2.01. It holds 150 reactions and 109 genes.

reaction | equation | compartment | EC | gene rule | PMID
Demand for ATP, Cytosolic | ATP + H2O -> ADP + H+ + phosphate | cytosol | - | - | -
DNA replication | -> DNA replication | cytosol | - | SPD_RS00010 and SPD_RS04015 and SPD_RS00005 and SPD_RS04010 and SPD_RS04210 and SPD_RS08830 and SPD_RS08225 and SPD_RS05350 and SPD_RS08825 and unknown gene and SPD_RS03585 and SPD_RS08090 and SPD_RS05905 and SPD_RS05235 and SPD_RS05370 and SPD_RS04075 and SPD_RS04435 and SPD_RS03815 and SPD_RS05155 and SPD_RS05765 and SPD_RS05975 and SPD_RS07280 and unknown gene | -
Protein biosynthesis | -> Protein biosynthesis | cytosol | - | SPD_RS08220 and SPD_RS02150 and SPD_RS01370 and SPD_RS07285 and SPD_RS06345 and SPD_RS01115 and SPD_RS03635 and SPD_RS10285 and SPD_RS02720 and SPD_RS01375 and SPD_RS01190 and SPD_RS01140 and SPD_RS02155 and SPD_RS01185 and SPD_RS01100 and SPD_RS01075 and SPD_RS01065 and SPD_RS02775 and unknown gene and SPD_RS01130 and SPD_RS02950 and SPD_RS06960 and SPD_RS10200 and SPD_RS02660 and SPD_RS06650 and (SPD_RS10400 or SPD_RS04630 or SPD_RS09690) and SPD_RS04570 and SPD_RS02710 and SPD_RS01165 and SPD_RS10805 and SPD_RS10055 and SPD_RS03335 and SPD_RS04565 and SPD_RS00445 and SPD_RS10100 and SPD_RS03945 and SPD_RS01155 and SPD_RS10875 and SPD_RS01295 and SPD_RS03715 and SPD_RS06500 and SPD_RS01085 and SPD_RS01495 and SPD_RS10395 and SPD_RS06125 and SPD_RS01090 and SPD_RS06155 and SPD_RS02025 and SPD_RS01145 and SPD_RS07645 and SPD_RS07825 and SPD_RS01150 and SPD_RS01105 and SPD_RS05325 and SPD_RS01120 and SPD_RS00050 and SPD_RS01080 and SPD_RS07275 and SPD_RS01135 and SPD_RS07680 and SPD_RS06350 and SPD_RS01195 and SPD_RS01125 and SPD_RS02170 and SPD_RS01490 and SPD_RS02145 and SPD_RS09535 and SPD_RS05315 and SPD_RS10745 and SPD_RS10330 and SPD_RS01110 and SPD_RS01160 and unknown gene and SPD_RS06955 and SPD_RS01095 and SPD_RS01205 and SPD_RS01070 | -
RNA transcription | -> RNA transcription | cytosol | - | SPD_RS09360 and SPD_RS05800 and SPD_RS09365 and SPD_RS09845 and SPD_RS05160 and SPD_RS01200 and unknown gene and SPD_RS02585 and SPD_RS05805 and SPD_RS07370 and SPD_RS03665 and unknown gene and SPD_RS05910 | -
Boundary reactions, cytosol, leaves the system: 5-deoxyribose; 5-Methylthio-D-ribose; Hydroquinone; Sodium; Ubiquinol-8; teichuronic acid (GlcA + GalNac, 45 repeating unit).
Boundary reactions, cytosol, both ways: 4,5-dihydroxy-2,3-pentanedione; Produced biomass; Peptidoglycan polymer (n-1 subunits).
Boundary reactions, extracellular space, both ways: 1,5-Diaminopentane; meso-2,6-Diaminoheptanedioate; 4-Aminobenzoate; 4-Amino-5-hydroxymethyl-2-methylpyrimidine; Tyr-194 of apo-glycogenin protein (primer for glycogen synthesis); Acetate; Acetaldehyde; N-acetyl-D-glucosamine; N-acetylneuraminate; Adenine; Adenosylcobalamin; L-alanine; L-alanyl-L-aspartate; L-alanyl-L-glutamine; L-alanyl-L-glutamate; L-alanylglycine; L-alanyl-L-histidine; L-alanyl-L-leucine; L-alanyl-L-threonine; L-arabinose; Arbutin; L-arginine; L-asparagine; L-aspartate; Biotin; calcium(2+); Cadmium; cellobiose; L-cysteinylglycine; Chloride; Carbon dioxide; Co2+; Cu2+; L-cysteine; Gemcitabine; 2,2-Difluorodeoxyuridine; Ethanol; formaldehyde; Fe2+; Fe3+; Folate; Formate; D-Fructose; D-Galactose; galactitol; D-Glucosamine; D-glucose; D-glucuronate; L-glutamine; L-glutamate; Glycine; Glycyl-L-asparagine; Glycyl-L-aspartate; glycine betaine; Glycerol; Gly-Cys; Glycyl-L-glutamine; Glycyl-L-glutamate; glycogen, structure 2 (glycogenin-1,6-{7[1,4-Glc], 4[1,4-Glc]}); glycogen, structure 4 (glycogenin-1,6-{2[1,4-Glc], [1,4-Glc]}); glycogen, structure 5 (glycogenin-2[1,4-Glc]); Glycylleucine; Glycyl-L-methionine; Glycylphenylalanine; Glycylproline; Glycyl-L-tyrosine; proton; Water; Hydrogen sulfide; hyaluronan; hyaluronan degradation product 1; hyaluronan biosynthesis, precursor 1; Hg2+; L-histidine; L-isoleucine; Chicory inulin; potassium; Kestose (2 fru, 1 glc inulin-type fructo-oligosaccharide); Kestopentaose (4 fru, 1 glc inulin-type fructo-oligosaccharide); Kestotetraose (3 fru, 1 glc inulin-type fructo-oligosaccharide); L-lactate; Lactulose; Lactose; L-leucine; L-lysine; Maltose; Maltohexaose; maltotriose; D-Mannose; mannotriose (beta-1,4); D-Methionine; L-methionine; L-methionyl-L-alanine; L-methionine-R-sulfoxide; L-Methionine Sulfoxide; magnesium; Mn2+; D-Mannitol; Menaquinone 7; Sodium; Nicotinate; Nicotinamide; Ammonium; NMN; Nitrate; O2; Ornithine; Lead; L-phenylalanine; Protoheme; hydrogenphosphate; (R)-Pantothenate; L-proline; Putrescine; Pyridoxine; Ubiquinone-8; Raffinose; Riboflavin; Salicin; D-glucitol; sulfate; Spermidine; Stachyose; Succinate; Sucrose; Thiamin; L-threonine; trimethylamine; Trimethylamine N-oxide; Trehalose; L-tryptophan; L-tyrosine; uracil; L-valine; Xanthine; aldehydo-D-xylose; Zinc.

Genes: SPD_RS00010, SPD_RS04015, SPD_RS00005, SPD_RS04010, SPD_RS04210, SPD_RS08830, SPD_RS08225, SPD_RS05350, SPD_RS08825, SPD_RS03585, SPD_RS08090, SPD_RS05905, SPD_RS05235, SPD_RS05370, SPD_RS04075, SPD_RS04435, SPD_RS03815, SPD_RS05155, SPD_RS05765, SPD_RS05975, SPD_RS07280, SPD_RS08220, SPD_RS02150, SPD_RS01370, SPD_RS07285, SPD_RS06345, SPD_RS01115, SPD_RS03635, SPD_RS10285, SPD_RS02720, SPD_RS01375, SPD_RS01190, SPD_RS01140, SPD_RS02155, SPD_RS01185, SPD_RS01100, SPD_RS01075, SPD_RS01065, SPD_RS02775, SPD_RS01130, SPD_RS02950, SPD_RS06960, SPD_RS10200, SPD_RS02660, SPD_RS06650, SPD_RS10400, SPD_RS04630, SPD_RS09690, SPD_RS04570, SPD_RS02710, SPD_RS01165, SPD_RS10805, SPD_RS10055, SPD_RS03335, SPD_RS04565, SPD_RS00445, SPD_RS10100, SPD_RS03945, SPD_RS01155, SPD_RS10875, SPD_RS01295, SPD_RS03715, SPD_RS06500, SPD_RS01085, SPD_RS01495, SPD_RS10395, SPD_RS06125, SPD_RS01090, SPD_RS06155, SPD_RS02025, SPD_RS01145, SPD_RS07645, SPD_RS07825, SPD_RS01150, SPD_RS01105, SPD_RS05325, SPD_RS01120, SPD_RS00050, SPD_RS01080, SPD_RS07275, SPD_RS01135, SPD_RS07680, SPD_RS06350, SPD_RS01195, SPD_RS01125, SPD_RS02170, SPD_RS01490, SPD_RS02145, SPD_RS09535, SPD_RS05315, SPD_RS10745, SPD_RS10330, SPD_RS01110, SPD_RS01160, SPD_RS06955, SPD_RS01095, SPD_RS01205, SPD_RS01070, SPD_RS09360, SPD_RS05800, SPD_RS09365, SPD_RS09845, SPD_RS05160, SPD_RS01200, SPD_RS02585, SPD_RS05805, SPD_RS07370, SPD_RS03665, SPD_RS05910